426430.24 (emmamglass/PATHGENN): Fatty acid biosynthesis
Organism: Staphylococcus aureus subsp. aureus str. Newman
40 reactions and 17 genes.
The model file names no subsystems; reactions are grouped by the subsystem or pathway that their identifiers have in BiGG, VMH, KEGG or MetaCyc, so a group may be only a fragment of its pathway.
Gene identifiers with a prefix, such as sau:SA0869, appear to be sequence matches in KEGG and can belong to other species.

1. C-acyltransferase(decarboxylating, oxoacyl- and enoyl-reducing) (rxn31275_c), EC 1.3.1.9, 2.3.1.86
   Myristoyl-ACP + NAD <=> (2E)-Tetradecenoyl-[acp] + NADH + 2 H+  (cytosol)
   Genes: sau:SA0869

2. C-acyltransferase(decarboxylating, oxoacyl- and enoyl-reducing and (rxn30116_c), EC 1.3.1.10, 2.3.1.85
   NADP + Myristoyl-ACP <=> NADPH + 2 H+ + (2E)-Tetradecenoyl-[acp]  (cytosol)
   Genes: sau:SA0869

3. Fatty-Acid Synthase (rxn31326_c), EC 2.3.1.85, 2.3.1.86, 4.2.1.59
   HMA <=> H2O + (2E)-Tetradecenoyl-[acp]  (cytosol)
   Genes: sau:SA1901

4. ACCOACr (rxn38011_c), EC 6.4.1.2
   H2CO3 + ATP + Acetyl-CoA => Malonyl-CoA + ADP + Phosphate + H+  (cytosol)
   Genes: sae:NWMN_1595 or sau:SA1357 or sam:MW1643 or sau:SA1434 or sax:USA300HOU_1607 or sau:SA1358

5. FabD (rxn30156_c), EC 2.3.1.39, 2.3.1.85, 2.3.1.86
   H+ + Malonyl-CoA + ACP <=> CoA + Malonyl-acyl-carrierprotein-  (cytosol)
   Genes: sac:SACOL1244

6. 3-oxo-hexanoyl-[acyl-carrier protein] synthase (rxn38482_c), EC 2.3.1.179, 2.3.1.180, 2.3.1.41
   Malonyl-acyl-carrierprotein- + Butyryl-ACP <=> 3-Oxohexanoyl-[acp] + CO2 + ACP  (cytosol)
   Genes: sam:MW0866

7. 3-Hydroxyhexanoyl-[Acyl-Carrier Protein] Reductase (rxn38484_c), EC 1.1.1.100, 2.3.1.85, 2.3.1.86
   D-3-Hydroxyhexanoyl-[acp] + NADP <=> NADPH + 3-Oxohexanoyl-[acp]  (cytosol)
   Genes: orh:Ornrh_2321 or dte:Dester_1016 or sac:SACOL1299 or sac:SACOL1245

8. 3-oxoacyl-[acyl-carrier-protein] synthase (rxn31276_c), EC 2.3.1.179, 2.3.1.180, 2.3.1.41
   Myristoyl-ACP + Malonyl-acyl-carrierprotein- <=> 3-oxohexadecanoyl-acp + CO2 + ACP  (cytosol)
   Genes: sam:MW0866

9. (3R)-3-Hydroxypalmitoyl-[acyl-carrier-protein]:NADP+ oxidoreductase (rxn31257_c), EC 1.1.1.100, 2.3.1.85, 2.3.1.86
   R-3-hydroxypalmitoyl-acyl-carrierprotein- + NADP + 2 H+ <=> NADPH + 3-oxohexadecanoyl-acp  (cytosol)
   Genes: orh:Ornrh_2321 or dte:Dester_1016 or sac:SACOL1299 or sac:SACOL1245

10. 3-oxo-decanoyl-[acyl-carrier protein] synthase (rxn38486_c), EC 2.3.1.179, 2.3.1.180, 2.3.1.41
   Octanoyl-ACP + Malonyl-acyl-carrierprotein- <=> 3-oxodecanoyl-acp + CO2 + ACP  (cytosol)
   Genes: sam:MW0866

11. (3R)-3-Hydroxydecanoyl-[acyl-carrier-protein]:NADP+ oxidoreductase (rxn31255_c), EC 1.1.1.100, 2.3.1.85, 2.3.1.86
   (R)-3-Hydroxydecanoyl-[acyl-carrier protein] + NADP <=> NADPH + H+ + 3-oxodecanoyl-acp  (cytosol)
   Genes: orh:Ornrh_2321 or dte:Dester_1016 or sac:SACOL1299 or sac:SACOL1245

12. Beta-Ketoacyl-Acp Synthetase (rxn38490_c), EC 2.3.1.179, 2.3.1.180, 2.3.1.41
   Dodecanoyl-ACP + Malonyl-acyl-carrierprotein- <=> 3-oxotetradecanoyl-acp + CO2 + ACP  (cytosol)
   Genes: sam:MW0866

13. 3-Oxo-Meristoyl-[Acyl-Carrier Protein] Reductase (rxn38492_c), EC 1.1.1.100, 2.3.1.85, 2.3.1.86
   HMA + NADP <=> NADPH + 3-oxotetradecanoyl-acp  (cytosol)
   Genes: orh:Ornrh_2321 or dte:Dester_1016 or sac:SACOL1299 or sac:SACOL1245

14. 3-oxo-octanoyl-[acyl-carrier protein] synthase (rxn38485_c), EC 2.3.1.179, 2.3.1.180, 2.3.1.41
   H+ + Hexanoyl-ACP + Malonyl-acyl-carrierprotein- <=> 3-oxooctanoyl-acp + CO2 + ACP  (cytosol)
   Genes: sam:MW0866

15. (3R)-3-Hydroxyoctanoyl-[acyl-carrier-protein]:NADP+ oxidoreductase (rxn31256_c), EC 1.1.1.100, 2.3.1.85, 2.3.1.86
   (R)-3-Hydroxyoctanoyl-[acyl-carrier protein] + NADP <=> NADPH + H+ + 3-oxooctanoyl-acp  (cytosol)
   Genes: orh:Ornrh_2321 or dte:Dester_1016 or sac:SACOL1299 or sac:SACOL1245

16. Acetoacetyl-[Acyl-Carrier Protein] Synthase (rxn37965_c), EC 2.3.1.179, 2.3.1.180, 2.3.1.41
   Acetyl-ACP + Malonyl-acyl-carrierprotein- <=> Acetoacetyl-ACP + CO2 + ACP  (cytosol)
   Genes: sam:MW0866

17. (3R)-3-Hydroxybutanoyl-[acyl-carrier protein]:NADP+ oxidoreductase (rxn31254_c), EC 1.1.1.100, 2.3.1.85, 2.3.1.86
   (R)-3-Hydroxybutanoyl-[acyl-carrier protein] + NADP <=> NADPH + Acetoacetyl-ACP  (cytosol)
   Genes: orh:Ornrh_2321 or dte:Dester_1016 or sac:SACOL1299 or sac:SACOL1245

18. 3-oxo-dodecanoyl-[acyl-carrier protein] synthase (rxn38487_c), EC 2.3.1.179, 2.3.1.180, 2.3.1.41
   Decanoyl-ACP + Malonyl-acyl-carrierprotein- <=> 3-oxododecanoyl-acp + CO2 + ACP  (cytosol)
   Genes: sam:MW0866

19. 3-Oxo-Dodecanoyl-[Acyl-Carrier Protein] Reductase (rxn38489_c), EC 1.1.1.100, 2.3.1.85, 2.3.1.86
   D-3-Hydroxydodecanoyl-[acp] + NADP <=> NADPH + 3-oxododecanoyl-acp  (cytosol)
   Genes: orh:Ornrh_2321 or dte:Dester_1016 or sac:SACOL1299 or sac:SACOL1245

20. 3-Oxoacyl-[Acyl-Carrier-Protein] Synthase Homolog (rxn30096_c), EC 2.3.1.-, 2.3.1.179, 2.3.1.41
   H+ + hexadecanoyl-acp + Malonyl-acyl-carrierprotein- <=> 3-Oxostearoyl-[acp] + CO2 + ACP  (cytosol)
   Genes: sam:MW0866

21. Oleoyl-[Acyl-Carrier-Protein] Hydrolase (rxn31328_c), EC 2.3.1.85, 3.1.2.14
   H2O + hexadecanoyl-acp <=> Palmitate + ACP  (cytosol)

22. Acyl-Coenzyme A Ligase (rxn37337_c), EC 6.2.1.3
   Palmitate + ATP + CoA => Palmitoyl-CoA + PPi + AMP + H+  (cytosol)
   Genes: saue:RSAU_000528 or sac:SACOL0214 or bgm:CAL15_20670

23. Fatty-Acid Synthase (rxn31323_c), EC 2.3.1.85, 2.3.1.86, 4.2.1.58
   (R)-3-Hydroxyoctanoyl-[acyl-carrier protein] <=> H2O + (2E)-Octenoyl-[acp]  (cytosol)
   Genes: sau:SA1901

24. Enoyl-[Acyl-Carrier-Protein] Reductase (Nadph) (N-C8:0) (rxn34718_c), EC 1.3.1.10, 1.3.1.39, 2.3.1.85
   (2E)-Octenoyl-[acp] + NADPH + H+ <=> Octanoyl-ACP + NADP  (cytosol)
   Genes: sau:SA0869

25. Trans Oct-2-Enoyl-[Acp] Reductase (rxn25746_c), EC 1.3.1.9, 2.3.1.86
   NAD + Octanoyl-ACP <=> NADH + H+ + (2E)-Octenoyl-[acp]  (cytosol)
   Genes: sau:SA0869

26. Fatty-Acid Synthase (rxn31322_c), EC 2.3.1.85, 2.3.1.86, 4.2.1.58
   D-3-Hydroxyhexanoyl-[acp] <=> H2O + (2E)-Hexenoyl-[acp]  (cytosol)
   Genes: sau:SA1901

27. Enoyl-[Acyl-Carrier-Protein] Reductase (Nadph) (N-C6:0) (rxn34717_c), EC 1.3.1.10, 1.3.1.39, 2.3.1.85
   (2E)-Hexenoyl-[acp] + NADPH + H+ <=> Hexanoyl-ACP + NADP  (cytosol)
   Genes: sau:SA0869

28. Trans Hex-2-Enoyl-[Acp]-Reductase (rxn25745_c), EC 1.3.1.9, 2.3.1.86
   NAD + Hexanoyl-ACP <=> NADH + H+ + (2E)-Hexenoyl-[acp]  (cytosol)
   Genes: sau:SA0869

29. Fatty-Acid Synthase (rxn31324_c), EC 2.3.1.85, 2.3.1.86, 4.2.1.58
   (R)-3-Hydroxydecanoyl-[acyl-carrier protein] <=> H2O + H+ + (2E)-Decenoyl-[acp]  (cytosol)
   Genes: sau:SA1901

30. 2enoyl-acp reductase (c10:0) (rxn31272_c), EC 1.3.1.9, 2.3.1.86
   Decanoyl-ACP + NAD <=> (2E)-Decenoyl-[acp] + NADH + 2 H+  (cytosol)
   Genes: sau:SA0869

31. Enoyl-[Acyl-Carrier-Protein] Reductase (Nadph) (N-C10:0) (rxn34709_c), EC 1.3.1.10, 2.3.1.85
   NADPH + 2 H+ + (2E)-Decenoyl-[acp] <=> NADP + Decanoyl-ACP  (cytosol)
   Genes: sau:SA0869

32. Crotonoyl-[Acyl-Carrier-Protein] Hydratase (rxn31321_c), EC 4.2.1.58
   (R)-3-Hydroxybutanoyl-[acyl-carrier protein] <=> H2O + But-2-enoyl-[acyl-carrier protein]  (cytosol)
   Genes: sau:SA1901

33. 2enoyl-acp reductase (c4:0) (rxn31253_c), EC 1.3.1.9, 2.3.1.86
   Butyryl-ACP + NAD <=> But-2-enoyl-[acyl-carrier protein] + NADH + 2 H+  (cytosol)
   Genes: sau:SA0869

34. Enoyl-[Acyl-Carrier-Protein] Reductase (Nadph) (N-C4:0) (rxn34716_c), EC 1.3.1.10
   NADPH + 2 H+ + But-2-enoyl-[acyl-carrier protein] <=> NADP + Butyryl-ACP  (cytosol)
   Genes: sau:SA0869

35. Fatty-Acid Synthase (rxn31325_c), EC 2.3.1.85, 2.3.1.86, 4.2.1.58
   D-3-Hydroxydodecanoyl-[acp] <=> H2O + (2E)-Dodecenoyl-[acp]  (cytosol)
   Genes: sau:SA1901

36. Trans Dodec-2-Enoyl-[Acp] Reductase (rxn25749_c), EC 1.3.1.9, 2.3.1.86
   Dodecanoyl-ACP + NAD <=> (2E)-Dodecenoyl-[acp] + NADH + 2 H+  (cytosol)
   Genes: sau:SA0869

37. Enoyl-[Acyl-Carrier-Protein] Reductase (Nadph) (N-C12:0) (rxn34710_c), EC 1.3.1.10, 1.3.1.39, 2.3.1.85
   NADPH + 2 H+ + (2E)-Dodecenoyl-[acp] <=> NADP + Dodecanoyl-ACP  (cytosol)
   Genes: sau:SA0869

38. Fatty-Acid Synthase (rxn31327_c), EC 2.3.1.85, 2.3.1.86, 4.2.1.61
   2 H+ + R-3-hydroxypalmitoyl-acyl-carrierprotein- <=> H2O + (2E)-Hexadecenoyl-[acp]  (cytosol)
   Genes: sau:SA1901

39. Hexadecanoyl-[Acyl-Carrier Protein:Malonyl-Coa (rxn31887_c), EC 1.3.1.10, 2.3.1.85
   (2E)-Hexadecenoyl-[acp] + NADPH + H+ <=> hexadecanoyl-acp + NADP  (cytosol)
   Genes: sau:SA0869

40. 2enoyl-acp reductase (c16:0) (rxn31277_c), EC 1.3.1.9, 2.3.1.86
   NAD + hexadecanoyl-acp <=> NADH + H+ + (2E)-Hexadecenoyl-[acp]  (cytosol)
   Genes: sau:SA0869

Genes: sau:SA0869, sam:MW0866, sae:NWMN_1595, sau:SA1357, sam:MW1643, sau:SA1434, sax:USA300HOU_1607, sau:SA1358, orh:Ornrh_2321, dte:Dester_1016, sac:SACOL1299, sac:SACOL1245, sau:SA1901, saue:RSAU_000528, sac:SACOL0214, bgm:CAL15_20670, sac:SACOL1244